AGORA2 Enterococcus faecalis B1138: Peptide metabolism
Organism: Enterococcus faecalis B1138
18 reactions and 2 genes.

1. Hydrolysis of L-alanyl-L-aspartate, EC 3.4.11.23
   L-alanyl-L-aspartate + Water <=> L-alanine + L-aspartate  (cytosol)
   Genes: SO1_RS12450 or SO1_RS06475

2. Hydrolysis of L-alanyl-L-glutamine, EC 3.4.11.23
   L-alanyl-L-glutamine + Water <=> L-alanine + L-glutamine  (cytosol)
   Genes: SO1_RS12450 or SO1_RS06475

3. Hydrolysis of L-alanyl-L-glutamate, EC 3.4.11.23
   L-alanyl-L-glutamate + Water <=> L-alanine + L-glutamate  (cytosol)
   Genes: SO1_RS12450 or SO1_RS06475

4. Hydrolysis of L-alanylglycine, EC 3.4.11.23
   L-alanylglycine + Water <=> L-alanine + Glycine  (cytosol)
   Genes: SO1_RS12450 or SO1_RS06475

5. Hydrolysis of L-alanyl-L-histidine, EC 3.4.11.23
   L-alanyl-L-histidine + Water <=> L-alanine + L-histidine  (cytosol)
   Genes: SO1_RS12450 or SO1_RS06475

6. Hydrolysis of L-alanyl-L-leucine, EC 3.4.11.23
   L-alanyl-L-leucine + Water <=> L-alanine + L-leucine  (cytosol)
   Genes: SO1_RS12450 or SO1_RS06475

7. Hydrolysis of L-alanyl-L-threonine, EC 3.4.11.23
   L-alanyl-L-threonine + Water <=> L-alanine + L-threonine  (cytosol)
   Genes: SO1_RS12450 or SO1_RS06475

8. Hydrolysis of L-methionyl-L-alanine, EC 3.4.11.23
   Water + L-methionyl-L-alanine <=> L-alanine + L-methionine  (cytosol)
   Genes: SO1_RS12450 or SO1_RS06475

9. Hydrolysis of Glycyl-L-methionine, EC 3.4.11.23
   Glycyl-L-methionine + Water <=> Glycine + L-methionine  (cytosol)
   Genes: SO1_RS12450 or SO1_RS06475

10. Hydrolysis of Glycyl-L-asparagine, EC 3.4.11.23
   Glycyl-L-asparagine + Water <=> L-asparagine + Glycine  (cytosol)
   Genes: SO1_RS12450 or SO1_RS06475

11. Hydrolysis of Glycyl-L-aspartate, EC 3.4.11.23
   Glycyl-L-aspartate + Water <=> L-aspartate + Glycine  (cytosol)
   Genes: SO1_RS12450 or SO1_RS06475

12. Hydrolysis of Glycyl-L-glutamine, EC 3.4.11.23
   Glycyl-L-glutamine + Water <=> L-glutamine + Glycine  (cytosol)
   Genes: SO1_RS12450 or SO1_RS06475

13. Hydrolysis of Glycyl-L-glutamate, EC 3.4.11.23
   Glycyl-L-glutamate + Water <=> L-glutamate + Glycine  (cytosol)
   Genes: SO1_RS12450 or SO1_RS06475

14. Hydrolysis of Glycylleucine, EC 3.4.11.2
   Glycylleucine + Water <=> Glycine + L-leucine  (cytosol)
   Genes: SO1_RS12450 or SO1_RS06475

15. Hydrolysis of Glycylphenylalanine, EC 3.4.11.2
   Glycylphenylalanine + Water <=> Glycine + L-phenylalanine  (cytosol)
   Genes: SO1_RS12450 or SO1_RS06475

16. Hydrolysis of Prolylglycine, EC 3.4.13.18
   Glycylproline + Water <=> Glycine + L-proline  (cytosol)
   Genes: SO1_RS12450 or SO1_RS06475

17. Hydrolysis of Glycyl-L-tyrosine, EC 3.4.11.23
   Glycyl-L-tyrosine + Water <=> Glycine + L-tyrosine  (cytosol)
   Genes: SO1_RS12450 or SO1_RS06475

18. Gly-Cys aminopeptidase
   Gly-Cys + Water => L-cysteine + Glycine  (cytosol)
   Genes: SO1_RS12450 or SO1_RS06475

Genes: SO1_RS12450, SO1_RS06475